One subsystem of Genome-scale metabolic model for hepatocytes, iHepatocytes2322 (SysBioChalmers/EnzymeConstrained_humanModels), a genome-scale metabolic model of Homo sapiens: 18 reactions and 30 genes.

reaction | equation | compartment | EC | gene rule | PMID
HMR_3933 | formylglutathione_C11H17N3O7S + H+_H + NADH_C21H29N7O14P2 ⇌ hydroxymethylglutathione_C11H19N3O7S + NAD+_C21H28N7O14P2 | cytosol | 1.1.1.284 | ADH5 | -
HMR_4120 | 2 GSH_C10H17N3O6S + H2O2_H2O2 → GSSG_C20H32N6O12S2 + 2 H2O_H2O | compartment C_s | 1.11.1.9, 1.11.1.15 | (GPX7) or (PRDX1) or (PRDX6) or (PRDX3) or (GPX4) or (PRDX2) or (GPX2) or (GPX6) or (GPX3) or (GPX5) or (GPX1) | -
HMR_4176 | GSH_C10H17N3O6S + H2O_H2O → cys-gly_C5H10N2O3S + glutamate_C5H9NO4 | compartment C_s | 2.3.2.2, 3.4.11.4 | (GGT5) or (GGT1) or (GGTLC2) or (GGT7) or (ENSG00000133475) or (GGT6) or (ENSG00000183038) | -
HMR_4329 | cys-gly_C5H10N2O3S + H2O_H2O → cysteine_C3H7NO2S + glycine_C2H5NO2 | compartment C_s | 3.4.11.1, 3.4.11.2 | (LAP3) or (NPEPPS) or (ANPEP) | -
HMR_3868 | GSSG_C20H32N6O12S2 + H+_H + NADH_C21H29N7O14P2 → 2 GSH_C10H17N3O6S + NAD+_C21H28N7O14P2 | cytosol | 1.8.1.7 | GSR | -
HMR_4116 | 2 GSH_C10H17N3O6S + H2O2_H2O2 → GSSG_C20H32N6O12S2 + 2 H2O_H2O | cytosol | 1.11.1.9, 1.11.1.15 | (GPX7) or (PRDX1) or (PRDX6) or (PRDX3) or (GPX4) or (PRDX2) or (GPX2) or (GPX6) or (GPX3) or (GPX5) or (GPX1) | -
HMR_3889 | 5-oxoproline_C5H7NO3 + ATP_C10H16N5O13P3 + 2 H2O_H2O → ADP_C10H15N5O10P2 + glutamate_C5H9NO4 + Pi_H3PO4 | cytosol | 3.5.2.9 | OPLAH | -
HMR_4324 | ATP_C10H16N5O13P3 + cysteine_C3H7NO2S + glutamate_C5H9NO4 → ADP_C10H15N5O10P2 + gamma-glutamyl-cysteine_C8H14N2O5S + Pi_H3PO4 | cytosol | 6.3.2.2 | (GCLC) or (GCLM) | -
HMR_4326 | ATP_C10H16N5O13P3 + gamma-glutamyl-cysteine_C8H14N2O5S + glycine_C2H5NO2 → ADP_C10H15N5O10P2 + GSH_C10H17N3O6S + Pi_H3PO4 | cytosol | 6.3.2.3 | GSS | -
HMR_4175 | GSH_C10H17N3O6S + H2O_H2O → cys-gly_C5H10N2O3S + glutamate_C5H9NO4 | cytosol | 2.3.2.2, 3.4.11.4 | (GGT5) or (GGT1) or (GGTLC2) or (GGT7) or (ENSG00000133475) or (GGT6) or (ENSG00000183038) | -
HMR_4328 | cys-gly_C5H10N2O3S + H2O_H2O → cysteine_C3H7NO2S + glycine_C2H5NO2 | cytosol | 3.4.11.1, 3.4.11.2 | (LAP3) or (NPEPPS) or (ANPEP) | -
HMR_8769 | alanine_C3H7NO2 [cytosol] + GSH_C10H17N3O6S [cytosol] → (5-L-glutamyl)-L-amino acid_C8H14N2O5 [compartment C_s] + cys-gly_C5H10N2O3S [compartment C_s] | several | 2.3.2.2 | (GGT5) or (GGT1) or (GGT7) or (GGT6) or (GGT3P) | -
HMR_8770 | (5-L-glutamyl)-L-amino acid_C8H14N2O5 [compartment C_s] → 5-oxoproline_C5H7NO3 [cytosol] + alanine_C3H7NO2 [cytosol] | several | 2.3.2.4 | GGCT | -
HMR_8771 | ATP_C10H16N5O13P3 [cytosol] + GSH_C10H17N3O6S [cytosol] + H2O_H2O [cytosol] → ADP_C10H15N5O10P2 [cytosol] + GSH_C10H17N3O6S [mitochondrion] + Pi_H3PO4 [cytosol] | several | - | - | -
HMR_4121 | 2 GSH_C10H17N3O6S + H2O2_H2O2 → GSSG_C20H32N6O12S2 + 2 H2O_H2O | mitochondrion | 1.11.1.9, 1.11.1.15 | (GPX7) or (PRDX1) or (PRDX6) or (PRDX3) or (GPX4) or (PRDX2) or (GPX2) or (GPX6) or (GPX3) or (GPX5) or (GPX1) | -
HMR_3869 | GSSG_C20H32N6O12S2 + H+_H + NADH_C21H29N7O14P2 → 2 GSH_C10H17N3O6S + NAD+_C21H28N7O14P2 | mitochondrion | 1.8.1.7 | GSR | -
HMR_4708 | gamma-glutamyl-cysteine_C8H14N2O5S → 5-oxoproline_C5H7NO3 + cysteine_C3H7NO2S | cytosol | 2.3.2.4 | GGCT | -
HMR_3937 | formylglutathione_C11H17N3O7S + H2O_H2O → formate_CH2O2 + GSH_C10H17N3O6S | cytosol | 3.1.2.12 | ESD | -

Genes: GSR, OPLAH, ADH5, ESD, GPX7, PRDX1, PRDX6, PRDX3, GPX4, PRDX2, GPX2, GPX6, GPX3, GPX5, GPX1, GGT5, GGT1, GGTLC2, GGT7, ENSG00000133475, GGT6, ENSG00000183038, GCLC, GCLM, GSS, LAP3, NPEPPS, ANPEP, GGCT, GGT3P

Subsystem: Glutathione metabolism